One subsystem of AGORA2 Escherichia coli KTE153, a genome-scale metabolic model of Escherichia coli KTE153, version 2.01: 18 reactions and 10 genes.

1. Hydrolysis of L-alanyl-L-aspartate, EC 3.4.11.23
   L-alanyl-L-aspartate + H2O ⇌ L-alanine + L-aspartate  (cytosol)
   Genes: (WP_001018194.1 or WKA_RS21505) or WKA_RS01180 or WKA_RS10835 or WKA_RS18035 or WKA_RS21070 or WKA_RS18540 or (WP_000133524.1 or WKA_RS10250) or (WKA_RS18540 or WKA_RS00785)

2. Hydrolysis of L-alanyl-L-glutamine, EC 3.4.11.23
   L-alanyl-L-glutamine + H2O ⇌ L-alanine + L-glutamine  (cytosol)
   Genes: (WKA_RS21505 or WP_001018194.1) or WKA_RS01180 or WKA_RS10835 or WKA_RS18035 or WKA_RS21070 or WKA_RS18540 or (WKA_RS10250 or WP_000133524.1) or (WKA_RS18540 or WKA_RS00785)

3. Hydrolysis of L-alanyl-L-glutamate, EC 3.4.11.23
   L-alanyl-L-glutamate + H2O ⇌ L-alanine + L-glutamate  (cytosol)
   Genes: (WKA_RS21505 or WP_001018194.1) or WKA_RS01180 or WKA_RS10835 or WKA_RS18035 or WKA_RS21070 or WKA_RS18540 or (WKA_RS10250 or WP_000133524.1) or (WKA_RS18540 or WKA_RS00785)

4. Hydrolysis of L-alanylglycine, EC 3.4.11.23
   L-alanylglycine + H2O ⇌ L-alanine + Glycine  (cytosol)
   Genes: (WP_001018194.1 or WKA_RS21505) or WKA_RS01180 or WKA_RS10835 or WKA_RS18035 or WKA_RS21070 or WKA_RS18540 or (WKA_RS10250 or WP_000133524.1) or (WKA_RS18540 or WKA_RS00785)

5. Hydrolysis of L-alanyl-L-histidine, EC 3.4.11.23
   L-alanyl-L-histidine + H2O ⇌ L-alanine + L-histidine  (cytosol)
   Genes: (WP_001018194.1 or WKA_RS21505) or WKA_RS01180 or WKA_RS10835 or WKA_RS18035 or WKA_RS21070 or WKA_RS18540 or (WKA_RS10250 or WP_000133524.1) or (WKA_RS00785 or WKA_RS18540)

6. Hydrolysis of L-alanyl-L-leucine, EC 3.4.11.23
   L-alanyl-L-leucine + H2O ⇌ L-alanine + L-leucine  (cytosol)
   Genes: (WP_001018194.1 or WKA_RS21505) or WKA_RS01180 or WKA_RS10835 or WKA_RS18035 or WKA_RS21070 or WKA_RS18540 or (WKA_RS10250 or WP_000133524.1) or (WKA_RS18540 or WKA_RS00785)

7. Hydrolysis of L-alanyl-L-threonine, EC 3.4.11.23
   L-alanyl-L-threonine + H2O ⇌ L-alanine + L-threonine  (cytosol)
   Genes: (WKA_RS21505 or WP_001018194.1) or WKA_RS01180 or WKA_RS10835 or WKA_RS18035 or WKA_RS21070 or WKA_RS18540 or (WP_000133524.1 or WKA_RS10250) or (WKA_RS00785 or WKA_RS18540)

8. Hydrolysis of L-methionyl-L-alanine, EC 3.4.11.23
   H2O + L-methionyl-L-alanine ⇌ L-alanine + L-methionine  (cytosol)
   Genes: (WKA_RS21505 or WP_001018194.1) or WKA_RS01180 or WKA_RS10835 or WKA_RS18035 or WKA_RS21070 or WKA_RS18540 or (WKA_RS10250 or WP_000133524.1) or (WKA_RS18540 or WKA_RS00785)

9. Hydrolysis of Glycyl-L-methionine, EC 3.4.11.23
   Glycyl-L-methionine + H2O ⇌ Glycine + L-methionine  (cytosol)
   Genes: (WP_001018194.1 or WKA_RS21505) or WKA_RS01180 or WKA_RS10835 or WKA_RS18035 or WKA_RS21070 or WKA_RS18540 or (WP_000133524.1 or WKA_RS10250) or (WKA_RS00785 or WKA_RS18540)

10. Hydrolysis of Glycyl-L-asparagine, EC 3.4.11.23
   Glycyl-L-asparagine + H2O ⇌ L-asparagine + Glycine  (cytosol)
   Genes: (WKA_RS21505 or WP_001018194.1) or WKA_RS01180 or WKA_RS10835 or WKA_RS18035 or WKA_RS21070 or WKA_RS18540 or (WP_000133524.1 or WKA_RS10250) or (WKA_RS18540 or WKA_RS00785)

11. Hydrolysis of Glycyl-L-aspartate, EC 3.4.11.23
   Glycyl-L-aspartate + H2O ⇌ L-aspartate + Glycine  (cytosol)
   Genes: (WKA_RS21505 or WP_001018194.1) or WKA_RS01180 or WKA_RS10835 or WKA_RS18035 or WKA_RS21070 or WKA_RS18540 or (WKA_RS10250 or WP_000133524.1) or (WKA_RS00785 or WKA_RS18540)

12. Hydrolysis of Glycyl-L-glutamine, EC 3.4.11.23
   Glycyl-L-glutamine + H2O ⇌ L-glutamine + Glycine  (cytosol)
   Genes: (WP_001018194.1 or WKA_RS21505) or WKA_RS01180 or WKA_RS10835 or WKA_RS18035 or WKA_RS21070 or WKA_RS18540 or (WKA_RS10250 or WP_000133524.1) or (WKA_RS00785 or WKA_RS18540)

13. Hydrolysis of Glycyl-L-glutamate, EC 3.4.11.23
   Glycyl-L-glutamate + H2O ⇌ L-glutamate + Glycine  (cytosol)
   Genes: (WP_001018194.1 or WKA_RS21505) or WKA_RS01180 or WKA_RS10835 or WKA_RS18035 or WKA_RS21070 or WKA_RS18540 or (WKA_RS10250 or WP_000133524.1) or (WKA_RS00785 or WKA_RS18540)

14. Hydrolysis of Glycylleucine, EC 3.4.11.2
   Glycylleucine + H2O ⇌ Glycine + L-leucine  (cytosol)
   Genes: (WKA_RS21505 or WP_001018194.1) or WKA_RS01180 or WKA_RS10835 or WKA_RS18035 or WKA_RS21070 or WKA_RS18540 or (WKA_RS10250 or WP_000133524.1) or (WKA_RS18540 or WKA_RS00785)

15. Hydrolysis of Glycylphenylalanine, EC 3.4.11.2
   Glycylphenylalanine + H2O ⇌ Glycine + L-phenylalanine  (cytosol)
   Genes: (WKA_RS21505 or WP_001018194.1) or WKA_RS01180 or WKA_RS10835 or WKA_RS18035 or WKA_RS21070 or WKA_RS18540 or (WP_000133524.1 or WKA_RS10250) or (WKA_RS00785 or WKA_RS18540)

16. Hydrolysis of Prolylglycine, EC 3.4.13.18
   Glycylproline + H2O ⇌ Glycine + L-proline  (cytosol)
   Genes: (WKA_RS21505 or WP_001018194.1) or WKA_RS01180 or WKA_RS10835 or WKA_RS18035 or WKA_RS21070 or WKA_RS18540 or (WKA_RS10250 or WP_000133524.1) or (WKA_RS00785 or WKA_RS18540)

17. Hydrolysis of Glycyl-L-tyrosine, EC 3.4.11.23
   Glycyl-L-tyrosine + H2O ⇌ Glycine + L-tyrosine  (cytosol)
   Genes: (WP_001018194.1 or WKA_RS21505) or WKA_RS01180 or WKA_RS10835 or WKA_RS18035 or WKA_RS21070 or WKA_RS18540 or (WKA_RS10250 or WP_000133524.1) or (WKA_RS18540 or WKA_RS00785)

18. Gly-Cys aminopeptidase
   Gly-Cys + H2O → L-cysteine + Glycine  (cytosol)
   Genes: (WP_001018194.1 or WKA_RS21505) or WKA_RS01180 or WKA_RS10835 or WKA_RS18035 or WKA_RS21070 or WKA_RS18540 or (WP_000133524.1 or WKA_RS10250) or (WKA_RS18540 or WKA_RS00785)

Subsystem: Peptide metabolism